Pathway: Two-component system - Methanothermobacter sp. MT-2
KEGG pathway metz02020
Organism: Methanothermobacter sp. MT-2 (Prokaryotes > Archaea > Methanobacteriota > Methanothermobacter)
Projected from a reference pathway through KEGG orthologs, so not all of it need apply to this organism.
Class: Environmental Information Processing > Signal transduction

## Genes
  METMT2_1556: extracellular phosphate-binding protein [K02040]
  METMT2_1557: extracellular phosphate-binding protein [K02040]
  METMT2_0589: predicted ATP:dephospho-CoA triphosphoribosyl transferase [K05966; EC 2.4.2.52]
  METMT2_0379: nitrogen regulatory protein GlnK [K04751]
  METMT2_1585: glutamine synthetase [K01915; EC 6.3.1.2]
  METMT2_0860: acetyl-CoA acetyltransferase [K00626; EC 2.3.1.9]
  METMT2_0910: UDP-N-acetylglucosamine 2-epimerase [K01791; EC 5.1.3.14]
  METMT2_0909: UDP-N-acetyl-D-mannosaminuronate dehydrogenase [K02472; EC 1.1.1.336]
